One subsystem of The Consensus Genome-Scale Metabolic Model of Yeast (hongzhonglu/digital_cell_course), a genome-scale metabolic model of Saccharomyces cerevisiae S288C: 22 reactions and 23 genes.

- ethanol + hexanoyl-CoA ⇌ CoA + ethyl hexanoate in the mitochondrion. alcohol acyltransferase (hexanoyl-CoA) (EC 2.3.1.84), encoded by EHT1 [YBR177C] or EEB1 [YPL095C]. added for FA ester pathways (PR #190)
- ethanol + octanoyl-CoA ⇌ CoA + ethyl octanoate in the mitochondrion. alcohol acyltransferase (octanoyl-CoA) (EC 2.3.1.84), encoded by EHT1 [YBR177C] or EEB1 [YPL095C]. added for FA ester pathways (PR #190)
- ethanol + butanoyl-CoA ⇌ CoA + ethyl butanoate in the mitochondrion. alcohol acyltransferase (butyryl-CoA) (EC 2.3.1.84), encoded by EHT1 [YBR177C] or EEB1 [YPL095C]. added for FA ester pathways (PR #190)
- acetyl-CoA + hexanol ⇌ CoA + hexyl acetate in the mitochondrion. alcohol acetyltransferase (hexanol) (EC 2.3.1.84), encoded by ATF2 [YGR177C] or ATF1 [YOR377W] or EAT1 [YGR015C]. added for FA ester pathways (PR #190)
- ethanol + decanoyl-CoA ⇌ CoA + ethyl decanoate in the mitochondrion. alcohol acyltransferase (decanoyl-CoA) (EC 2.3.1.84), encoded by EHT1 [YBR177C] or EEB1 [YPL095C]. added for FA ester pathways (PR #190)
- 2-oxobutanoate + H+ → CO2 + propanal in the cytoplasm. pyruvate decarboxylase (aldedyde-forming) (EC 4.1.1.1), encoded by PDC6 [YGR087C] or PDC1 [YLR044C] or PDC5 [YLR134W]. added for FA ester pathways (PR #190)
- H+ + NADH + propanal → NAD + propanol in the cytoplasm. aldehyde dehydrogenase (1-propanol, NAD) (EC 1.1.1.-, 1.1.1.1, 1.1.1.284), encoded by ADH5 [YBR145W] or SFA1 [YDL168W] or ADH1 [YOL086C]. added for FA ester pathways (PR #190)
- acetyl-CoA + propanol → CoA + propyl acetate in the cytoplasm. alcohol acetyltransferase (propanol) (EC 2.3.1.84), encoded by ATF2 [YGR177C] or ATF1 [YOR377W] or EAT1 [YGR015C]. added for FA ester pathways (PR #190)
- H+ + NADPH + propanal → NADP(+) + propanol in the cytoplasm. aldehyde dehydrogenase (1-propanol, NADP) (EC 1.1.1.-, 1.1.1.2), encoded by ADH7 [YCR105W] or YPR1 [YDR368W] or ADH6 [YMR318C]. added for FA ester pathways (PR #190)
- H2O + NAD + propanal ⇌ H+ + NADH + propionate in the cytoplasm. aldehyde dehydrogenase (EC 1.2.1.5), encoded by ALD2 [YMR170C] or ALD3 [YMR169C] or ALD4 [YOR374W]. added for FA ester pathways (PR #190)
- 4-methylthio-2-oxobutanoate + H+ ⇌ CO2 + methional in the cytoplasm. 2-oxo acid decarboxylase (EC 4.1.1.1), encoded by ARO9 [YHR137W]. added for FA ester pathways (PR #190)
- H+ + NADH + methional → NAD + methionol in the cytoplasm. aldehyde dehydrogenase (methionol, NAD) (EC 1.1.1.-, 1.1.1.1, 1.1.1.284), encoded by ADH5 [YBR145W] or SFA1 [YDL168W] or ADH1 [YOL086C]. added for FA ester pathways (PR #190)
- acetyl-CoA + methionol → CoA + methionyl acetate in the cytoplasm. alcohol acetyltransferase (methionol) (EC 2.3.1.84), encoded by ATF2 [YGR177C] or ATF1 [YOR377W] or EAT1 [YGR015C]. added for FA ester pathways (PR #190)
- H+ + NADPH + methional → NADP(+) + methionol in the cytoplasm. aldehyde dehydrogenase (methionol, NADP) (EC 1.1.1.-, 1.1.1.2), encoded by ADH7 [YCR105W] or YPR1 [YDR368W] or ADH6 [YMR318C]. added for FA ester pathways (PR #190)
- 3-(4-hydroxyphenyl)pyruvate + H+ → CO2 + (4-hydroxyphenyl)acetaldehyde in the cytoplasm. pyruvate decarboxylase (hydroxy-phenyl) (EC 4.1.1.1), encoded by PDC6 [YGR087C] or PDC1 [YLR044C] or PDC5 [YLR134W]. added for FA ester pathways (PR #190)
- H+ + NADH + (4-hydroxyphenyl)acetaldehyde → NAD + tyrosol in the cytoplasm. aldehyde dehydrogenase (tyrosol, NAD) (EC 1.1.1.-, 1.1.1.1, 1.1.1.284), encoded by ADH5 [YBR145W] or SFA1 [YDL168W] or ADH1 [YOL086C]. added for FA ester pathways (PR #190)
- acetyl-CoA + tyrosol → CoA + tyrosyl acetate in the cytoplasm. alcohol acetyltransferase (tyrosol) (EC 2.3.1.84), encoded by ATF2 [YGR177C] or ATF1 [YOR377W] or EAT1 [YGR015C]. added for FA ester pathways (PR #190)
- H+ + NADPH + (4-hydroxyphenyl)acetaldehyde → NADP(+) + tyrosol in the cytoplasm. aldehyde dehydrogenase (tyrosol, NADP) (EC 1.1.1.-, 1.1.1.2), encoded by ADH7 [YCR105W] or YPR1 [YDR368W] or ADH6 [YMR318C]. added for FA ester pathways (PR #190)
- ATP + CoA + propionate ⇌ AMP + diphosphate + propionyl-CoA in the peroxisome. short-chain-fatty-acid-CoA ligase (propionate) (EC 6.2.1.3), encoded by FAA1 [YOR317W] or FAA2 [YER015W] or FAA3 [YIL009W] or FAA4 [YMR246W]. added for FA ester pathways (PR #190)
- ethanol + propionyl-CoA ⇌ CoA + ethyl propionate in the mitochondrion. alcohol acyltransferase (propionyl-CoA) (EC 2.3.1.84), encoded by EHT1 [YBR177C] or EEB1 [YPL095C]. added for FA ester pathways (PR #190)
- H2O + isobutyraldehyde + NAD ⇌ 2 H+ + NADH + isobutyrate in the cytoplasm. isobutyraldehyde dehydrogenase, c (EC 1.2.1.3), encoded by ALD4 [YOR374W] or ALD6 [YPL061W]. Volatile esters and polyphosphate curation (PR #337)
- 2-methylbutanal + H2O + NAD ⇌ 2 H+ + NADH + 2-methylbutyrate in the cytoplasm. 2-methylbutanal dehydrogenase, c (EC 1.2.1.3), encoded by ALD4 [YOR374W] or ALD6 [YPL061W]. Volatile esters and polyphosphate curation (PR #337)

Genes: EHT1, EEB1, ATF2, ATF1, EAT1, PDC6, PDC1, PDC5, ADH5, SFA1, ADH1, ADH7, YPR1, ADH6, ARO9, ALD2, ALD3, ALD4, FAA1, FAA2, FAA3, FAA4, ALD6

Subsystem: Fatty acid ester pathway